One subsystem of m9-EX_glc_e7.44-imipenem_7minContext_Model (extrevaro/e-merlin), a genome-scale metabolic model of Pseudomonas putida KT2440: 10 reactions and 12 genes.
The model file names no subsystems; reactions are grouped by the subsystem or pathway that their identifiers have in BiGG, VMH, KEGG or MetaCyc, so a group may be only a fragment of its pathway.

1. 5 aminopentanamide amidohydrolase
   5-Aminopentanamide + H+ + H2O -> 5-Aminopentanoate + Ammonium  (cytosol)
   Genes: PP_0382

2. 5-aminopentanoate:2-oxoglutarate aminotransferase, EC 2.6.1.48
   5-Aminopentanoate + 2-Oxoglutarate <-> L-Glutamate + 5-Oxopentanoate  (cytosol)
   Genes: PP_0214

3. Glutarate-semialdehyde:NAD+ oxidoreductase, EC 1.2.1.20
   H2O + NAD+ + 5-Oxopentanoate <-> Glutarate + 2 H+ + NADH  (cytosol)
   Genes: PP_0213

4. Glutarate hydroxylase
   2-Oxoglutarate + Glutarate + O2 -> CO2 + Succinate + (S)-2-Hydroxyglutarate  (cytosol)
   Genes: PP_2909

5. D Amino acid dehydrogenase
   FAD + H2O + D-Lysine -> 6-Amino-2-oxohexanoate + FADH2 + Ammonium  (cytosol)
   Genes: PP_2246 or PP_3596 or PP_4434 or PP_5270

6. D Lysine2 oxoglutarate aminotransferase
   2-Oxoglutarate + D-Lysine <-> 6-Amino-2-oxohexanoate + D-Glutamate  (cytosol)
   Genes: PP_3590

7. D Lysinepyruvate aminotransferase
   D-Lysine + Pyruvate <-> 6-Amino-2-oxohexanoate + D-Alanine  (cytosol)
   Genes: PP_3590

8. L Pipecolateoxygen 1 6 oxidoreductase, EC 1.5.3.7
   L-pipecolic acid; piperidine-2-carboxylic acid + O2 -> H+ + Hydrogen peroxide + 2,3,4,5-Tetrahydropyridine-2-carboxylate  (cytosol)
   Genes: PP_5257

9. 2 Oxoadipatelipoamde 2 oxidoreductase decarboxylating and acceptor succinylating, EC 1.2.4.2
   2 Oxoadipate C6H6O5 + H+ + Lipoamide C8H15NOS2 -> S-Glutaryldihydrolipoamide + CO2  (cytosol)
   Genes: PP_4188

10. Glutaryl CoAdihydrolipoamide S succinyltransferase, EC 2.3.1.61
   S-Glutaryldihydrolipoamide + CoA -> Dihydrolipoamide C8H17NOS2 + Glutaryl-CoA mitochondria  (cytosol)
   Genes: PP_4189

Subsystem: Lysine metabolism